1440772.3 (emmamglass/PATHGENN): Arginine and proline metabolism
Organism: Streptococcus pyogenes STAB901
14 reactions and 15 genes.
The model file names no subsystems; reactions are grouped by the subsystem or pathway that their identifiers have in BiGG, VMH, KEGG or MetaCyc, so a group may be only a fragment of its pathway.
The model names genes by KEGG entries, such as fpla:A4U99_07255. These are probably homologs, not this organism's own genes.

reaction | equation | compartment | EC | gene rule | PMID
HPROa | trans-4-Hydroxy-L-proline + NAD ⇌ 3-Hydroxy-L-1-pyrroline-5-carboxylate + NADH + 2 H+ | cytosol | 1.5.1.2 | fpla:A4U99_07255 or spyo:STAB901_00735 | -
L-hydroxyproline dehydrogenase (NADP) | NADP + trans-4-Hydroxy-L-proline ⇌ NADPH + 2 H+ + 3-Hydroxy-L-1-pyrroline-5-carboxylate | cytosol | 1.5.1.2 | fpla:A4U99_07255 or spyo:STAB901_00735 | -
4-Guanidinobutanamide amidohydrolase | 4-Guanidinobutanamide + H2O → 4-Guanidinobutanoate + NH3 | cytosol | 3.5.1.4 | lagg:B0E33_10030 or sph:MGAS10270_Spy0763 or vei:Veis_0353 | -
Acetyl-Coa:Putrescine N-Acetyltransferase | Putrescine + Acetyl-CoA → N-Acetylputrescine + CoA + H+ | cytosol | 2.3.1.57 | fpe:Ferpe_0689 | -
L-Ornithine Ammonia-Lyase (Cyclizing; L-Proline-Forming) | Ornithine → L-Proline + NH3 | cytosol | 4.3.1.12 | car:cauri_1343 | -
1-pyrroline-5-carboxylate reductase | L-Proline + NADP ⇌ 1-Pyrroline-5-carboxylate + NADPH + 2 H+ | cytosol | 1.5.1.2 | fpla:A4U99_07255 or spyo:STAB901_00735 | -
1-pyrroline-5-carboxylate reductase | NAD + L-Proline ⇌ NADH + 2 H+ + 1-Pyrroline-5-carboxylate | cytosol | 1.5.1.2 | fpla:A4U99_07255 or spyo:STAB901_00735 | -
Proline Racemase | L-Proline → D-Proline | cytosol | 5.1.1.4 | hdi:HDIA_0807 | -
Urea-1-carboxylate amidohydrolase | Allophanate + H2O + 3 H+ → 2 CO2 + 2 NH3 | cytosol | 3.5.1.54 | ndp:E2C04_14660 | -
Creatinine amidohydrolase | Creatinine + H2O ⇌ Creatine | cytosol | 3.5.2.10 | crs:FQB35_12790 | -
Carbamoyl-phosphate:L-ornithine carbamoyltransferase | Ornithine + Carbamoylphosphate → Citrulline + Phosphate + H+ | cytosol | 2.1.3.3 | spyo:STAB901_06345 | -
ARGININE-DEIMINASE-RXN | L-Arginine + H2O → NH3 + Citrulline | cytosol | 3.5.3.6 | spy:SPy_1547 | -
ATP-L-glutamate 5-phosphotransferase | ATP + L-Glutamate ⇌ ADP + L-Glutamyl 5-phosphate | cytosol | 2.7.2.11 | spyo:STAB901_06895 | -
Glutamate-5-Semialdehyde Dehydrogenase, Glyoxysome | L-Glutamyl 5-phosphate + NADPH + H+ → L-Glutamate5-semialdehyde + NADP + Phosphate | cytosol | 1.2.1.41 | spyo:STAB901_06890 or sph:MGAS10270_Spy1488 | -